Pathway: Degradation of flavonoids - Escherichia coli O7:K1 CE10
KEGG pathway eoc00946
Organism: Escherichia coli O7:K1 CE10 (Prokaryotes > Bacteria > Enterobacteria > Escherichia)
The steps and any description are KEGG's general ones. This genome's genes are matched to them by orthology.
Class: Metabolism > Biosynthesis of other secondary metabolites

[Reactions]
* Daidzin => Daidzein. Daidzin + H2O <=> Daidzein + beta-D-Glucose (R13051, EC 3.2.1.21). Catalysed by beta-glucosidase: bglX (CE10_2502).
* Genistin => Genistein. Genistin + H2O <=> Genistein + beta-D-Glucose (R13052, EC 3.2.1.21). Catalysed by beta-glucosidase: bglX.
* Isoquercitrin => Quercetin. Isoquercitrin + H2O <=> Quercetin + beta-D-Glucose (R13065, EC 3.2.1.21). Catalysed by beta-glucosidase: bglX.
* Naringenin 7-O-beta-D-glucoside => Naringenin. Naringenin 7-O-beta-D-glucoside + H2O <=> Naringenin + beta-D-Glucose (R13081, EC 3.2.1.21). Catalysed by beta-glucosidase: bglX.
